One subsystem of EMBL GEMs Eubacterium dolichum DSM 3991, a genome-scale metabolic model of Eubacterium dolichum DSM 3991: 16 reactions and 1 gene.
The model file names no subsystems; reactions are grouped by the subsystem or pathway that their identifiers have in BiGG, VMH, KEGG or MetaCyc, so a group may be only a fragment of its pathway.

1. LalaDgluMdapDala (pentapeptide) transport via diffusion (extracellular to periplasm)
   L-alanine-D-glutamate-meso-2,6-diaminoheptanedioate-D-alanine [extracellular space] ⇌ L-alanine-D-glutamate-meso-2,6-diaminoheptanedioate-D-alanine [periplasm]

2. GlcNAc-anhMurNAc transport via diffusion (extracellular to periplasm)
   N-Acetyl-D-glucosamine(anhydrous)N-Acetylmuramic acid [extracellular space] ⇌ N-Acetyl-D-glucosamine(anhydrous)N-Acetylmuramic acid [periplasm]

3. Cadmium (Cd+2) transport via diffusion (extracellular to periplasm)
   Cadmium [extracellular space] ⇌ Cadmium [periplasm]

4. Copper (Cu+2) transport via diffusion (extracellular to periplasm)
   Cu2+ [extracellular space] ⇌ Cu2+ [periplasm]

5. D-Alanine transport via diffusion (extracellular to periplasm)
   D-Alanine [extracellular space] ⇌ D-Alanine [periplasm]

6. D-arabinose transport via diffusion (extracellular to periplasm)
   D Arabinose [extracellular space] ⇌ D Arabinose [periplasm]
   Genes: EUBDOL_RS03255 [WP_004798458_1]

7. Iron (II) transport via diffusion (extracellular to periplasm)
   Fe2+ [extracellular space] ⇌ Fe2+ [periplasm]

8. Glycero-3-phosphoethanolamine transport via diffusion (extracellular to periplasm)
   Sn-Glycero-3-phosphoethanolamine [extracellular space] ⇌ Sn-Glycero-3-phosphoethanolamine [periplasm]

9. Glycerophoglycerol transport via diffusion (extracellular to periplasm)
   Glycerophosphoglycerol [extracellular space] ⇌ Glycerophosphoglycerol [periplasm]

10. H2O transport via diffusion (extracellular to periplasm)
   H2O [extracellular space] ⇌ H2O [periplasm]
   Genes: none (spontaneous)

11. L-methionine transport via diffusion (extracellular to periplasm)
   L-Methionine [extracellular space] ⇌ L-Methionine [periplasm]

12. Magnesium (Mg+2) transport via diffusion (extracellular to periplasm)
   Magnesium [extracellular space] ⇌ Magnesium [periplasm]

13. Manganese (Mn+2) transport via diffusion (extracellular to periplasm)
   Mn2+ [extracellular space] ⇌ Mn2+ [periplasm]

14. Ammonia transport via diffusion (extracellular to periplasm)
   Ammonium [extracellular space] ⇌ Ammonium [periplasm]
   Genes: none (spontaneous)

15. Putrescine transport via diffusion (extracellular to periplasm)
   Putrescine [extracellular space] ⇌ Putrescine [periplasm]

16. Sulfate transport via diffusion (extracellular to periplasm)
   Sulfate [extracellular space] ⇌ Sulfate [periplasm]

Subsystem: Transport, Outer Membrane Porin